Nucleotide Salvage Pathway in an organism or community that the file does not name
Subsystem of AA4 (Toepfer-Lab/C7-maize-syncom), a genome-scale metabolic model of an organism or community that the file does not name. It holds 145 reactions and 121 genes.
The model file names no subsystems; reactions are grouped by the subsystem or pathway that their identifiers have in BiGG, VMH, KEGG or MetaCyc, so a group may be only a fragment of its pathway.

1. 2',3'-cyclic-nucleotide phosphodiesterase (UMP) (periplasm) (23PDE2pp), EC 3.1.4.16
   2',3'-Cyclic UMP + H2O → 3 UMP + H+  (periplasm)
   Genes: WP_020882925.1

2. 3'-nucleotidase (UMP) (periplasm) (3NTD2pp), EC 3.1.3.6
   3 UMP + H2O → Phosphate + Uridine  (periplasm)
   Genes: WP_020882925.1 or WP_079231365.1

3. 2',3'-cyclic-nucleotide phosphodiesterase (CMP) (periplasm) (23PDE4pp), EC 3.1.4.16
   2',3'-Cyclic CMP + H2O → 3 CMP + H+  (periplasm)
   Genes: WP_020882925.1

4. 3'-nucleotidase (CMP) (periplasm) (3NTD4pp), EC 3.1.3.6
   3 CMP + H2O → Cytidine + Phosphate  (periplasm)
   Genes: WP_020882925.1 or WP_020883819.1 or WP_079231365.1

5. 2',3'-cyclic-nucleotide phosphodiesterase (AMP) (periplasm) (23PDE7pp), EC 3.1.4.16
   2',3'-Cyclic AMP + H2O → 3 AMP + H+  (periplasm)
   Genes: WP_020882925.1

6. 3'-nucleotidase (AMP) (periplasm) (3NTD7pp), EC 3.1.3.6
   3 AMP + H2O → Adenosine + Phosphate  (periplasm)
   Genes: WP_020882925.1 or WP_020883819.1 or WP_079231365.1

7. 2',3'-cyclic-nucleotide phosphodiesterase (GMP) (periplasm) (23PDE9pp), EC 3.1.4.16
   2',3'-Cyclic GMP + H2O → Guanosine 3 phosphate + H+  (periplasm)
   Genes: WP_020882925.1

8. 3'-nucleotidase (GMP) (periplasm) (3NTD9pp), EC 3.1.3.6
   Guanosine 3 phosphate + H2O → Guanosine + Phosphate  (periplasm)
   Genes: WP_020882925.1 or WP_079231365.1

9. Adenylate kinase (ADK1), EC 2.7.4.3
   AMP + ATP ⇌ 2 ADP  (cytosol)
   Genes: WP_006809841.1

10. Adentylate kinase (GTP) (ADK3), EC 2.7.4.10, 2.7.4.4
   AMP + GTP ⇌ ADP + GDP  (cytosol)
   Genes: WP_006809841.1

11. Adenylate cyclase (ADNCYC), EC 4.6.1.1
   ATP → CAMP + Diphosphate  (cytosol)
   Genes: WP_014169015.1 or WP_014172138.1 or WP_079231483.1 or WP_079231675.1

12. 3',5'-cyclic-nucleotide phosphodiesterase (PDE1), EC 3.1.4.17, 3.1.4.53
   CAMP + H2O → AMP + H+  (cytosol)
   Genes: WP_014171641.1 or WP_025204718.1 or WP_025206387.1

13. ADPribose diphosphatase (ADPRDP), EC 3.6.1.13
   ADPribose + H2O → AMP + 2 H+ + Alpha-D-Ribose 5-phosphate  (cytosol)
   Genes: WP_014171956.1 or WP_032680277.1

14. AMP nucleosidase (AMPN), EC 3.2.2.4
   AMP + H2O → Adenine + Alpha-D-Ribose 5-phosphate  (cytosol)
   Genes: WP_014170778.1

15. Adenine deaminase (ADD), EC 3.5.4.2
   Adenine + H2O + H+ → Hypoxanthine + Ammonium  (cytosol)
   Genes: WP_079231868.1

16. Hypoxanthine phosphoribosyltransferase (Hypoxanthine) (HXPRT), EC 2.4.2.8
   Hypoxanthine + 5-Phospho-alpha-D-ribose 1-diphosphate → IMP + Diphosphate  (cytosol)
   Genes: WP_010427903.1 or WP_025205381.1

17. 5'-nucleotidase (IMP) (NTD11), EC 3.1.3.5, 3.1.3.99
   H2O + IMP → Inosine + Phosphate  (cytosol)
   Genes: WP_020883819.1 or WP_025202858.1

18. Insosine kinase (INSK), EC 2.7.1.73
   ATP + Inosine → ADP + H+ + IMP  (cytosol)
   Genes: WP_020885178.1

19. Purine-nucleoside phosphorylase (Inosine) (PUNP5), EC 2.4.2.1, 2.4.2.15
   Inosine + Phosphate ⇌ Hypoxanthine + Alpha-D-Ribose 1-phosphate  (cytosol)
   Genes: WP_013095492.1 or WP_014171078.1

20. Purine-nucleoside phosphorylase (Deoxyinosine) (PUNP6), EC 2.4.2.1, 2.4.2.4
   Deoxyinosine + Phosphate ⇌ 2-Deoxy-D-ribose 1-phosphate + Hypoxanthine  (cytosol)
   Genes: WP_013095492.1 or WP_014171078.1

21. Deoxyuridine phosphorylase (DURIPP), EC 2.4.2.1, 2.4.2.2, 2.4.2.3, 2.4.2.4
   Deoxyuridine + Phosphate ⇌ 2-Deoxy-D-ribose 1-phosphate + Uracil  (cytosol)
   Genes: WP_013095492.1 or WP_020885281.1

22. Purine-nucleoside phosphorylase (Deoxyadenosine) (PUNP2), EC 2.4.2.1
   Deoxyadenosine + Phosphate ⇌ 2-Deoxy-D-ribose 1-phosphate + Adenine  (cytosol)
   Genes: WP_013095492.1

23. Purine-nucleoside phosphorylase (Deoxyguanosine) (PUNP4), EC 2.4.2.1, 2.4.2.4
   Deoxyguanosine + Phosphate ⇌ 2-Deoxy-D-ribose 1-phosphate + Guanine  (cytosol)
   Genes: WP_013095492.1 or WP_014171078.1

24. Thymidine phosphorylase (TMDPP), EC 2.4.2.2, 2.4.2.4
   Phosphate + Thymidine ⇌ 2-Deoxy-D-ribose 1-phosphate + Thymine  (cytosol)
   Genes: WP_020885281.1

25. Guanine deaminase (GUAD), EC 3.5.4.3
   Guanine + H2O + H+ → Ammonium + Xanthine  (cytosol)
   Genes: WP_025204501.1

26. Purine-nucleoside phosphorylase (Xanthosine) (PUNP7), EC 2.4.2.-, 2.4.2.1
   Phosphate + Xanthosine ⇌ Alpha-D-Ribose 1-phosphate + Xanthine  (cytosol)
   Genes: WP_014171078.1

27. Purine-nucleoside phosphorylase (Adenosine) (PUNP1), EC 2.4.2.1
   Adenosine + Phosphate ⇌ Adenine + Alpha-D-Ribose 1-phosphate  (cytosol)
   Genes: WP_013095492.1

28. Adenine phosphoribosyltransferase (ADPT), EC 2.4.2.7, 2.4.2.8
   Adenine + 5-Phospho-alpha-D-ribose 1-diphosphate → AMP + Diphosphate  (cytosol)
   Genes: WP_000127359.1

29. Purine-nucleoside phosphorylase (Guanosine) (PUNP3), EC 2.4.2.1, 2.4.2.15
   Guanosine + Phosphate ⇌ Guanine + Alpha-D-Ribose 1-phosphate  (cytosol)
   Genes: WP_013095492.1 or WP_014171078.1

30. Guanine phosphoribosyltransferase (GUAPRT), EC 2.4.2.22, 2.4.2.7, 2.4.2.8
   Guanine + 5-Phospho-alpha-D-ribose 1-diphosphate → GMP + Diphosphate  (cytosol)
   Genes: WP_010427903.1 or WP_025205381.1

31. Guanylate kinase (GMP:ATP) (GK1), EC 2.7.4.8
   ATP + GMP ⇌ ADP + GDP  (cytosol)
   Genes: WP_014168044.1

32. 5'-nucleotidase (GMP) (NTD9), EC 3.1.3.5
   GMP + H2O → Guanosine + Phosphate  (cytosol)
   Genes: WP_020883819.1 or WP_020884984.1 or WP_025202858.1 or WP_025203966.1

33. Guanosine kinase (GSNK), EC 2.7.1.73
   ATP + Guanosine → ADP + GMP + H+  (cytosol)
   Genes: WP_020885178.1

34. Pyrimidine-nucleoside phosphorylase (uracil) (PYNP2r), EC 2.4.2.2, 2.4.2.3
   Phosphate + Uridine ⇌ Alpha-D-Ribose 1-phosphate + Uracil  (cytosol)
   Genes: WP_003860792.1

35. Pyrimidine oxygenase (PYROX)
   H+ + Nicotinamide adenine dinucleotide - reduced + O2 + Uracil → Nicotinamide adenine dinucleotide + Ureidoacrylate peracid  (cytosol)
   Genes: WP_014169496.1 or (WP_014169496.1 and WP_025204484.1)

36. Peroxyureidoacrylate hydrolase (URACPAH), EC 3.5.1.110
   H2O + Ureidoacrylate peracid → Carbamate + H+ + Peroxyaminoacrylate  (cytosol)
   Genes: WP_020884717.1

37. Carbamate deaminase (CBMD), EC 3.5.1.110, 4.2.1.104
   Carbamate + 2 H+ → CO2 + Ammonium  (cytosol)
   Genes: none (spontaneous)

38. Peroxyaminoacrylate reductase (POAACR)
   Nicotinamide adenine dinucleotide - reduced + Peroxyaminoacrylate → 3-Aminoacrylate + H2O + Nicotinamide adenine dinucleotide  (cytosol)
   Genes: WP_020884718.1

39. 3-aminoacrylate hydrolase (3AMACHYD), EC 3.5.1.-
   3-Aminoacrylate + H2O + H+ → Malonate semialdehyde + Ammonium  (cytosol)
   Genes: WP_020884719.1

40. Uracil phosphoribosyltransferase (UPPRT), EC 2.4.2.9
   5-Phospho-alpha-D-ribose 1-diphosphate + Uracil → Diphosphate + UMP  (cytosol)
   Genes: WP_020883061.1

41. 5'-nucleotidase (UMP) (NTD2), EC 3.1.3.5
   H2O + UMP → Phosphate + Uridine  (cytosol)
   Genes: WP_014168519.1 or WP_020883819.1 or WP_020884984.1

42. Uridine kinase  ATPUridine (URIK1), EC 2.7.1.213, 2.7.1.48
   ATP + Uridine → ADP + H+ + UMP  (cytosol)
   Genes: WP_020883256.1

43. UMP kinase (UMPK), EC 2.7.4.14, 2.7.4.22, 2.7.4.4
   ATP + UMP ⇌ ADP + UDP  (cytosol)
   Genes: WP_003856194.1 or WP_014169386.1

44. Uridine kinase (GTP:Uridine) (URIK2), EC 2.7.1.48
   GTP + Uridine → GDP + H+ + UMP  (cytosol)
   Genes: WP_020883256.1

45. Xanthine dehydrogenase (XAND), EC 1.17.1.4
   H2O + Nicotinamide adenine dinucleotide + Xanthine → H+ + Nicotinamide adenine dinucleotide - reduced + Urate  (cytosol)
   Genes: WP_079231188.1

46. Xanthine phosphoribosyltransferase (XPPT), EC 2.4.2.22, 2.4.2.8
   5-Phospho-alpha-D-ribose 1-diphosphate + Xanthine → Diphosphate + Xanthosine 5'-phosphate  (cytosol)
   Genes: WP_010427903.1

47. 5'-nucleotidase (XMP) (NTD10), EC 3.1.3.5
   H2O + Xanthosine 5'-phosphate → Phosphate + Xanthosine  (cytosol)
   Genes: WP_020883819.1

48. Ap4A synthetase (AP4AS), EC 2.7.7
   2 ATP + H+ → P1,P4-Bis(5'-adenosyl) tetraphosphate + Diphosphate  (cytosol)
   Genes: WP_044866096.1

49. Ap4A hydrolase (AP4AH), EC 3.6.1.41
   P1,P4-Bis(5'-adenosyl) tetraphosphate + H2O → 2 ADP + 2 H+  (cytosol)
   Genes: WP_020883411.1 or WP_025205445.1

50. ATP amine hydrolysis (spontaneous) (ATPHs), EC 3.5.4.17, 3.5.4.18
   ATP + H2O + H+ → ITP + Ammonium  (cytosol)
   Genes: none (spontaneous)

51. Adentylate kinase (ITP) (ADK4)
   AMP + ITP ⇌ ADP + IDP  (cytosol)
   Genes: WP_006809841.1

52. Nucleoside-triphosphatase (ITP) (NTP10), EC 3.6.1.5
   H2O + ITP → H+ + IDP + Phosphate  (cytosol)
   Genes: WP_014168549.1 or WP_020882951.1

53. Nucleoside triphosphate pyrophosphorylase (itp) (NTPP9), EC 3.6.1.-, 3.6.1.8, 3.6.1.9
   H2O + ITP → H+ + IMP + Diphosphate  (cytosol)
   Genes: WP_050737284.1

54. Cytosine deaminase (CSND), EC 3.5.4.1
   Cytosine + H2O + H+ → Ammonium + Uracil  (cytosol)
   Genes: WP_020883010.1 or WP_032679098.1 or WP_079231745.1

55. Cytidylate kinase (CMP) (CYTK1), EC 2.7.4.14, 2.7.4.25
   ATP + CMP ⇌ ADP + CDP  (cytosol)
   Genes: WP_014169386.1

56. CDP phosphohydrolase (CDPPH), EC 3.6.1.5, 3.6.1.6
   CDP + H2O → CMP + H+ + Phosphate  (cytosol)
   Genes: WP_079231528.1

57. Nucleoside-diphosphate kinase (ATP:CDP) (NDPK3), EC 2.7.4.6
   ATP + CDP ⇌ ADP + CTP  (cytosol)
   Genes: WP_003860625.1 or WP_006809841.1

58. Nucleoside-triphosphatase (CTP) (NTP5), EC 3.6.1.15, 3.6.1.5
   CTP + H2O → CDP + H+ + Phosphate  (cytosol)
   Genes: WP_013094888.1 or WP_020882951.1

59. Pyruvate kinase(4) (PYK4), EC 2.7.1.40
   CDP + H+ + Phosphoenolpyruvate → CTP + Pyruvate  (cytosol)
   Genes: WP_020883399.1

60. Nucleoside triphosphate pyrophosphorylase (ctp) (NTPP4), EC 3.6.1.65, 3.6.1.8, 3.6.1.9
   CTP + H2O → CMP + H+ + Diphosphate  (cytosol)
   Genes: WP_025204417.1 or WP_079231720.1

61. Ribonucleoside triphosphate reductase  CTP (RNTR3), EC 1.17.4.2
   CTP + Reduced thioredoxin → DCTP + H2O + Oxidized thioredoxin  (cytosol)
   Genes: WP_014171316.1

62. DCTP deaminase (DCTPD), EC 3.5.4.13
   DCTP + H2O + H+ → DUTP + Ammonium  (cytosol)
   Genes: WP_020883257.1

63. DUTP diphosphatase (DUTPDP), EC 3.6.1.-, 3.6.1.23, 3.6.1.9
   DUTP + H2O → DUMP + H+ + Diphosphate  (cytosol)
   Genes: WP_014168052.1 or WP_079231751.1

64. 5'-nucleotidase (dUMP) (NTD1), EC 3.1.3.5, 3.1.3.89
   DUMP + H2O → Deoxyuridine + Phosphate  (cytosol)
   Genes: WP_014168519.1 or WP_014171003.1 or WP_020883819.1 or WP_025203966.1

65. Deoxyuridine kinase (ATP:Deoxyuridine) (DURIK1), EC 2.7.1.145, 2.7.1.21
   ATP + Deoxyuridine → ADP + DUMP + H+  (cytosol)
   Genes: WP_032669745.1

66. Thymidylate synthase (TMDS), EC 2.1.1.45
   DUMP + 5,10-Methylenetetrahydrofolate → 7,8-Dihydrofolate + DTMP  (cytosol)
   Genes: WP_014171447.1

67. DTMP kinase (DTMPK), EC 2.7.4.12, 2.7.4.13, 2.7.4.9
   ATP + DTMP ⇌ ADP + DTDP  (cytosol)
   Genes: WP_014169579.1

68. Nucleoside-diphosphate kinase (ATP:dTDP) (NDPK4), EC 2.7.4.6
   ATP + DTDP ⇌ ADP + DTTP  (cytosol)
   Genes: WP_003860625.1 or WP_006809841.1

69. Nucleoside triphosphate pyrophosphorylase (dttp) (NTPP7), EC 3.6.1.19, 3.6.1.9
   DTTP + H2O → DTMP + H+ + Diphosphate  (cytosol)
   Genes: WP_079231633.1 or WP_079231720.1 or WP_079231751.1

70. 5'-nucleotidase (dTMP) (NTD5), EC 3.1.3.35, 3.1.3.5, 3.1.3.89
   DTMP + H2O → Phosphate + Thymidine  (cytosol)
   Genes: WP_014168519.1 or WP_014171003.1 or WP_020883819.1 or WP_025203966.1

71. Thymidine kinase (ATP:thymidine) (TMDK1), EC 2.7.1.145, 2.7.1.21
   ATP + Thymidine → ADP + DTMP + H+  (cytosol)
   Genes: WP_032669745.1

72. RE2954 (PYK6)
   DTDP + H+ + Phosphoenolpyruvate → DTTP + Pyruvate  (cytosol)
   Genes: WP_020883399.1

73. Uridylate kinase (dUMP) (URIDK2r), EC 2.7.4.13, 2.7.4.4, 2.7.4.9
   ATP + DUMP ⇌ ADP + DUDP  (cytosol)
   Genes: WP_003856194.1

74. Nucleoside-diphosphate kinase (ATP:dUDP) (NDPK6), EC 2.7.4.6
   ATP + DUDP ⇌ ADP + DUTP  (cytosol)
   Genes: WP_003860625.1 or WP_006809841.1

75. Nucleoside-diphosphate kinase (ATP:dCDP) (NDPK7), EC 2.7.4.6
   ATP + DCDP ⇌ ADP + DCTP  (cytosol)
   Genes: WP_003860625.1 or WP_006809841.1

76. Nucleoside triphosphate pyrophosphorylase (dctp) (NTPP3), EC 3.6.1.12, 3.6.1.65, 3.6.1.9
   DCTP + H2O → DCMP + H+ + Diphosphate  (cytosol)
   Genes: WP_025204417.1 or WP_079231720.1 or WP_079231751.1

77. Cytidylate kinase (dCMP) (CYTK2), EC 2.7.4.13, 2.7.4.14, 2.7.4.25
   ATP + DCMP ⇌ ADP + DCDP  (cytosol)
   Genes: WP_014169386.1

78. 5'-nucleotidase (dCMP) (NTD3), EC 3.1.3.5, 3.1.3.89
   DCMP + H2O → Deoxycytidine + Phosphate  (cytosol)
   Genes: WP_014171003.1 or WP_020883819.1 or WP_025203966.1

79. Deoxycytidine deaminase (DCYTD), EC 3.5.4.5
   Deoxycytidine + H2O + H+ → Deoxyuridine + Ammonium  (cytosol)
   Genes: WP_044858476.1

80. Ribonucleoside-triphosphate reductase (CTP) (flavodoxin) (RNTR3c)
   CTP + Flavodoxin (reduced) - obsolete → DCTP + Flavodoxin (oxidized) - obsolete + H2O  (cytosol)
   Genes: WP_079231470.1 or (WP_008501067.1 and WP_079231470.1) or (WP_014171513.1 and WP_079231470.1) or (WP_008501067.1 and WP_014172203.1 and WP_059306428.1 and WP_079231470.1) or (WP_014171513.1 and WP_014172203.1 and WP_059306428.1 and WP_079231470.1)

81. Ribonucleoside-diphosphate reductase (CDP) (RNDR3), EC 1.17.4.1
   CDP + Reduced thioredoxin → DCDP + H2O + Oxidized thioredoxin  (cytosol)
   Genes: WP_004386384.1 or WP_014171316.1 or WP_025204830.1 or (WP_014170966.1 and WP_020883162.1) or (WP_020883863.1 and WP_079231741.1) or (WP_004386384.1 and WP_014170966.1 and WP_020883162.1) or (WP_014170966.1 and WP_014171226.1 and WP_020883162.1)

82. Ribonucleoside-diphosphate reductase (CDP) (glutaredoxin) (RNDR3b)
   CDP + Glutaredoxin (reduced) → DCDP + Glutaredoxin (oxidized) + H2O  (cytosol)
   Genes: WP_020883863.1 or (WP_003832760.1 and WP_020883863.1) or (WP_014168078.1 and WP_020883863.1) or (WP_014169305.1 and WP_020883863.1) or (WP_020883863.1 and WP_079231741.1) or (WP_003832760.1 and WP_020883863.1 and WP_079231741.1) or (WP_014168078.1 and WP_020883863.1 and WP_079231741.1) or (WP_014169305.1 and WP_020883863.1 and WP_079231741.1)

83. Diguanylate cyclase (DGUNC)
   2 GTP → Cyclic diguanosine monophosphate + 2 Diphosphate  (cytosol)
   Genes: WP_014168833.1 or WP_014170316.1 or WP_014171712.1 or WP_020883583.1 or WP_020885291.1 or WP_025204193.1 or WP_032678471.1 or WP_032679053.1 or WP_032679672.1 or WP_044858382.1 or WP_044859120.1 or WP_078773905.1 or WP_079231104.1 or WP_079231364.1 or WP_079231368.1 or WP_079231510.1 or WP_079231841.1 or WP_079231993.1

84. GTP amine hydrolysis (spontaneous) (GTPHs)
   GTP + H2O + H+ → Ammonium + XTP  (cytosol)
   Genes: none (spontaneous)

85. Nucleoside triphosphate pyrophosphorylase (xtp) (NTPP11), EC 3.6.1.-, 3.6.1.66
   H2O + XTP → H+ + Diphosphate + Xanthosine 5'-phosphate  (cytosol)
   Genes: WP_050737284.1

86. Guanylate cyclase (GUACYC), EC 4.6.1.1, 4.6.1.2
   GTP → 3',5'-Cyclic GMP + Diphosphate  (cytosol)
   Genes: WP_044858382.1 or WP_079231483.1 or WP_079231630.1 or WP_079231763.1

87. 3',5'-cyclic-nucleotide phosphodiesterase (PDE4), EC 3.1.4.17, 3.1.4.35
   3',5'-Cyclic GMP + H2O → GMP + H+  (cytosol)
   Genes: WP_025206387.1 or WP_041162986.1 or WP_079231155.1 or WP_079231352.1

88. Linear diguanylate phosphodiesterase (LDGUNPD)
   5-Phosphoguanylyl(3->5)guanosine + H2O → 2 GMP + H+  (cytosol)
   Genes: WP_079230929.1

89. Nucleoside diphosphatase  GDP (NDP3), EC 3.6.1.42, 3.6.1.5, 3.6.1.6
   GDP + H2O → GMP + H+ + Phosphate  (cytosol)
   Genes: WP_020884456.1 or WP_079231528.1

90. Nucleoside diphosphatase  UDP (NDP7), EC 3.1.3.2, 3.6.1.5, 3.6.1.6, 3.6.1.9
   H2O + UDP → H+ + Phosphate + UMP  (cytosol)
   Genes: WP_079231528.1

91. Nucleoside-diphosphate kinase (ATP:GDP) (NDPK1), EC 2.7.4.6
   ATP + GDP ⇌ ADP + GTP  (cytosol)
   Genes: WP_003860625.1 or WP_006809841.1

92. Nucleoside-diphosphate kinase (ATP:UDP) (NDPK2), EC 2.7.4.6
   ATP + UDP ⇌ ADP + UTP  (cytosol)
   Genes: WP_003860625.1 or WP_006809841.1

93. Nucleoside triphosphate pyrophosphorylase (utp) (NTPP8), EC 3.6.1.8, 3.6.1.9
   H2O + UTP → H+ + Diphosphate + UMP  (cytosol)
   Genes: WP_079231633.1 or WP_079231720.1

94. Ribonucleoside triphosphate reductase  UTP (RNTR4), EC 1.17.4.2
   Reduced thioredoxin + UTP → DUTP + H2O + Oxidized thioredoxin  (cytosol)
   Genes: WP_014171316.1

95. Ribonucleoside-triphosphate reductase (UTP) (flavodoxin) (RNTR4c)
   Flavodoxin (reduced) - obsolete + UTP → DUTP + Flavodoxin (oxidized) - obsolete + H2O  (cytosol)
   Genes: WP_079231470.1 or (WP_008501067.1 and WP_079231470.1) or (WP_014171513.1 and WP_079231470.1) or (WP_008501067.1 and WP_014172203.1 and WP_059306428.1 and WP_079231470.1) or (WP_014171513.1 and WP_014172203.1 and WP_059306428.1 and WP_079231470.1)

96. Nicotinate-nucleotide adenylyltransferase (NNATr), EC 2.7.7.1, 2.7.7.18
   ATP + H+ + Nicotinate D-ribonucleotide ⇌ Deamino-NAD+ + Diphosphate  (cytosol)
   Genes: WP_049023577.1

97. 5'-nucleotidase (XMP) (NTD10pp), EC 3.1.3.5
   H2O + Xanthosine 5'-phosphate → Phosphate + Xanthosine  (periplasm)
   Genes: WP_014168217.1 or WP_025204836.1

98. 5'-nucleotidase (IMP) (NTD11pp), EC 3.1.3.5, 3.1.3.99
   H2O + IMP → Inosine + Phosphate  (periplasm)
   Genes: WP_014168217.1 or WP_025204836.1

99. 5'-nucleotidase (dIMP) (periplasm) (NTD12pp)
   DIMP C10H12N4O7P + H2O → Deoxyinosine + Phosphate  (periplasm)
   Genes: WP_014168217.1 or WP_025204836.1

100. 5'-nucleotidase (dUMP) (NTD1pp), EC 3.1.3.5, 3.1.3.89
   DUMP + H2O → Deoxyuridine + Phosphate  (periplasm)
   Genes: WP_014168217.1 or WP_025204836.1

101. 5'-nucleotidase (UMP) (NTD2pp), EC 3.1.3.5
   H2O + UMP → Phosphate + Uridine  (periplasm)
   Genes: WP_014168217.1 or WP_025204836.1 or WP_079231365.1

102. 5'-nucleotidase (dCMP) (NTD3pp), EC 3.1.3.5, 3.1.3.89
   DCMP + H2O → Deoxycytidine + Phosphate  (periplasm)
   Genes: WP_014168217.1 or WP_025204836.1

103. 5'-nucleotidase (CMP) (NTD4), EC 3.1.3.5, 3.1.3.91
   CMP + H2O → Cytidine + Phosphate  (cytosol)
   Genes: WP_020883819.1 or WP_020884984.1

104. Cytidine deaminase (CYTD), EC 3.5.4.5
   Cytidine + H2O + H+ → Ammonium + Uridine  (cytosol)
   Genes: WP_044858476.1

105. ATP:cytidine 5'-phosphotransferase (CYTDK1), EC 2.7.1.213, 2.7.1.48
   ATP + Cytidine → ADP + CMP + H+  (cytosol)
   Genes: WP_020883256.1

106. Cytidine kinase (GTP) (CYTDK2), EC 2.7.1.213, 2.7.1.48
   Cytidine + GTP → CMP + GDP + H+  (cytosol)
   Genes: WP_020883256.1

107. 5'-nucleotidase (CMP) (NTD4pp), EC 3.1.3.5, 3.1.3.91
   CMP + H2O → Cytidine + Phosphate  (periplasm)
   Genes: WP_014168217.1 or WP_025204836.1 or WP_079231365.1

108. 5'-nucleotidase (dTMP) (NTD5pp), EC 3.1.3.35, 3.1.3.5, 3.1.3.89
   DTMP + H2O → Phosphate + Thymidine  (periplasm)
   Genes: WP_014168217.1 or WP_025204836.1

109. 5'-nucleotidase (dAMP) (NTD6pp), EC 3.1.3.5, 3.1.3.89
   DAMP + H2O → Deoxyadenosine + Phosphate  (periplasm)
   Genes: WP_014168217.1 or WP_025204836.1

110. 5'-nucleotidase (AMP) (NTD7), EC 3.1.3.5
   AMP + H2O → Adenosine + Phosphate  (cytosol)
   Genes: WP_020883819.1 or WP_020884984.1 or WP_025202858.1 or WP_025203966.1

111. Adenosine deaminase (ADA), EC 3.5.4.4
   Adenosine + H2O + H+ → Inosine + Ammonium  (cytosol)
   Genes: WP_014169807.1 or WP_040017659.1

112. Adenosine kinase (ADNK1), EC 2.7.1.20, 2.7.1.74
   Adenosine + ATP → ADP + AMP + H+  (cytosol)
   Genes: WP_006809841.1

113. 5'-nucleotidase (AMP) (NTD7pp), EC 3.1.3.5
   AMP + H2O → Adenosine + Phosphate  (periplasm)
   Genes: WP_014168217.1 or WP_025204836.1 or WP_079231365.1

114. 5'-nucleotidase (dGMP) (NTD8pp), EC 3.1.3.5, 3.1.3.89
   DGMP + H2O → Deoxyguanosine + Phosphate  (periplasm)
   Genes: WP_014168217.1 or WP_025204836.1

115. 5'-nucleotidase (GMP) (NTD9pp), EC 3.1.3.5
   GMP + H2O → Guanosine + Phosphate  (periplasm)
   Genes: WP_014168217.1 or WP_025204836.1 or WP_079231365.1

116. Nucleoside-triphosphatase (GTP) (NTP3), EC 3.6.1.15, 3.6.1.5, 3.6.5.1, 3.6.5.2, 3.6.5.3, 3.6.5.4, 3.6.5.5, 3.6.5.6
   GTP + H2O → GDP + H+ + Phosphate  (cytosol)
   Genes: WP_014170234.1 or WP_014170928.1 or WP_020882944.1 or WP_020882951.1 or WP_020885316.1 or WP_032680402.1 or WP_079231525.1 or (WP_014170234.1 and WP_014171903.1 and WP_014171904.1)

117. Nucleoside-triphosphatase (GTP) (periplasm) (NTP3pp), EC 3.6.1.15, 3.6.1.5, 3.6.5.1, 3.6.5.2, 3.6.5.3, 3.6.5.4, 3.6.5.5, 3.6.5.6
   GTP + H2O → GDP + H+ + Phosphate  (periplasm)

118. Nucleoside triphosphate pyrophosphorylase (gtp) (NTPP2), EC 3.6.1.-, 3.6.1.8, 3.6.1.9
   GTP + H2O → GMP + H+ + Diphosphate  (cytosol)
   Genes: WP_014168637.1 or WP_079231720.1

119. Nucleoside triphosphate pyrophosphorylase (atp) (NTPP6), EC 3.6.1.8, 3.6.1.9
   ATP + H2O → AMP + H+ + Diphosphate  (cytosol)
   Genes: WP_079231215.1 or WP_079231720.1

120. Nucleoside triphosphate tripolyhydrolase (NTPTP2)
   GTP + H2O → Guanosine + Inorganic triphosphate  (cytosol)
   Genes: WP_079231393.1

121. Pyruvate kinase(2) (PYK2), EC 2.7.1.40
   H+ + Phosphoenolpyruvate + UDP → Pyruvate + UTP  (cytosol)
   Genes: WP_020883399.1

122. Pyruvate kinase(3) (PYK3), EC 2.7.1.40
   GDP + H+ + Phosphoenolpyruvate → GTP + Pyruvate  (cytosol)
   Genes: WP_020883399.1

123. Ribonucleoside-diphosphate reductase (ADP) (RNDR1), EC 1.17.4.1
   ADP + Reduced thioredoxin → DADP + H2O + Oxidized thioredoxin  (cytosol)
   Genes: WP_004386384.1 or WP_014171316.1 or WP_025204830.1 or (WP_014170966.1 and WP_020883162.1) or (WP_020883863.1 and WP_079231741.1) or (WP_004386384.1 and WP_014170966.1 and WP_020883162.1) or (WP_014170966.1 and WP_014171226.1 and WP_020883162.1)

124. Deoxyadenylate kinase (DADK), EC 2.7.4.11, 2.7.4.13, 2.7.4.3
   ATP + DAMP ⇌ ADP + DADP  (cytosol)
   Genes: WP_006809841.1

125. Nucleoside-diphosphate kinase (ATP:dADP) (NDPK8), EC 2.7.4.6
   ATP + DADP ⇌ ADP + DATP  (cytosol)
   Genes: WP_003860625.1 or WP_006809841.1

126. DATP amine hydrolysis (spontaneous) (DATPHs)
   DATP + H2O + H+ → DITP(4-) + Ammonium  (cytosol)
   Genes: none (spontaneous)

127. Nucleoside triphosphate pyrophosphorylase (ditp) (NTPP10), EC 3.6.1.-, 3.6.1.66
   DITP(4-) + H2O → DIMP C10H12N4O7P + H+ + Diphosphate  (cytosol)
   Genes: WP_050737284.1

128. 5'-nucleotidase (dIMP) (NTD12)
   DIMP C10H12N4O7P + H2O → Deoxyinosine + Phosphate  (cytosol)
   Genes: WP_014171003.1 or WP_020883819.1 or WP_025202858.1 or WP_025203966.1

129. Nucleoside triphosphate pyrophosphorylase (datp) (NTPP5), EC 3.6.1.19, 3.6.1.9
   DATP + H2O → DAMP + H+ + Diphosphate  (cytosol)
   Genes: WP_014170644.1 or WP_079231720.1

130. 5'-nucleotidase (dAMP) (NTD6), EC 3.1.3.5, 3.1.3.89
   DAMP + H2O → Deoxyadenosine + Phosphate  (cytosol)
   Genes: WP_014171003.1 or WP_020883819.1 or WP_025203966.1

131. Deoxyadenosine deaminase (DADA), EC 3.5.4.4
   Deoxyadenosine + H2O + H+ → Deoxyinosine + Ammonium  (cytosol)
   Genes: WP_014169807.1 or WP_040017659.1

132. Ribonucleoside-diphosphate reductase (ADP) (glutaredoxin) (RNDR1b)
   ADP + Glutaredoxin (reduced) → DADP + Glutaredoxin (oxidized) + H2O  (cytosol)
   Genes: WP_020883863.1 or (WP_003832760.1 and WP_020883863.1) or (WP_014168078.1 and WP_020883863.1) or (WP_014169305.1 and WP_020883863.1) or (WP_020883863.1 and WP_079231741.1) or (WP_003832760.1 and WP_020883863.1 and WP_079231741.1) or (WP_014168078.1 and WP_020883863.1 and WP_079231741.1) or (WP_014169305.1 and WP_020883863.1 and WP_079231741.1)

133. Ribonucleoside-diphosphate reductase (GDP) (RNDR2), EC 1.17.4.1
   GDP + Reduced thioredoxin → DGDP + H2O + Oxidized thioredoxin  (cytosol)
   Genes: WP_004386384.1 or WP_014171316.1 or WP_025204830.1 or (WP_014170966.1 and WP_020883162.1) or (WP_020883863.1 and WP_079231741.1) or (WP_004386384.1 and WP_014170966.1 and WP_020883162.1) or (WP_014170966.1 and WP_014171226.1 and WP_020883162.1)

134. Deoxyguanylate kinase (dGMP:ATP) (DGK1), EC 2.7.4.12, 2.7.4.13, 2.7.4.8
   ATP + DGMP ⇌ ADP + DGDP  (cytosol)
   Genes: WP_014168044.1

135. Nucleoside-diphosphate kinase (ATP:dGDP) (NDPK5), EC 2.7.4.6
   ATP + DGDP ⇌ ADP + DGTP  (cytosol)
   Genes: WP_003860625.1 or WP_006809841.1

136. Nucleoside triphosphate pyrophosphorylase (dgtp) (NTPP1), EC 3.6.1.-, 3.6.1.19, 3.6.1.9
   DGTP + H2O → DGMP + H+ + Diphosphate  (cytosol)
   Genes: WP_014168637.1 or WP_079231720.1

137. 5'-nucleotidase (dGMP) (NTD8), EC 3.1.3.5, 3.1.3.89
   DGMP + H2O → Deoxyguanosine + Phosphate  (cytosol)
   Genes: WP_014171003.1 or WP_020883819.1 or WP_025202858.1 or WP_025203966.1

138. Nucleoside triphosphate tripolyhydrolase (NTPTP1), EC 3.1.5.1
   DGTP + H2O → Deoxyguanosine + Inorganic triphosphate  (cytosol)
   Genes: WP_079231393.1

139. Ribonucleoside-diphosphate reductase (GDP) (glutaredoxin) (RNDR2b)
   GDP + Glutaredoxin (reduced) → DGDP + Glutaredoxin (oxidized) + H2O  (cytosol)
   Genes: WP_020883863.1 or (WP_003832760.1 and WP_020883863.1) or (WP_014168078.1 and WP_020883863.1) or (WP_014169305.1 and WP_020883863.1) or (WP_020883863.1 and WP_079231741.1) or (WP_003832760.1 and WP_020883863.1 and WP_079231741.1) or (WP_014168078.1 and WP_020883863.1 and WP_079231741.1) or (WP_014169305.1 and WP_020883863.1 and WP_079231741.1)

140. Ribonucleoside-diphosphate reductase (UDP) (RNDR4), EC 1.17.4.1
   Reduced thioredoxin + UDP → DUDP + H2O + Oxidized thioredoxin  (cytosol)
   Genes: WP_004386384.1 or WP_014171316.1 or WP_025204830.1 or (WP_014170966.1 and WP_020883162.1) or (WP_020883863.1 and WP_079231741.1) or (WP_004386384.1 and WP_014170966.1 and WP_020883162.1) or (WP_014170966.1 and WP_014171226.1 and WP_020883162.1)

141. Ribonucleoside-diphosphate reductase (UDP) (glutaredoxin) (RNDR4b)
   Glutaredoxin (reduced) + UDP → DUDP + Glutaredoxin (oxidized) + H2O  (cytosol)
   Genes: WP_020883863.1 or (WP_003832760.1 and WP_020883863.1) or (WP_014168078.1 and WP_020883863.1) or (WP_014169305.1 and WP_020883863.1) or (WP_020883863.1 and WP_079231741.1) or (WP_003832760.1 and WP_020883863.1 and WP_079231741.1) or (WP_014168078.1 and WP_020883863.1 and WP_079231741.1) or (WP_014169305.1 and WP_020883863.1 and WP_079231741.1)

142. Ribonucleoside triphosphate reductase  ATP (RNTR1), EC 1.17.4.2
   ATP + Reduced thioredoxin → DATP + H2O + Oxidized thioredoxin  (cytosol)
   Genes: WP_014171316.1

143. Ribonucleoside-triphosphate reductase (ATP) (flavodoxin) (RNTR1c)
   ATP + Flavodoxin (reduced) - obsolete → DATP + Flavodoxin (oxidized) - obsolete + H2O  (cytosol)
   Genes: WP_079231470.1 or (WP_008501067.1 and WP_079231470.1) or (WP_014171513.1 and WP_079231470.1) or (WP_008501067.1 and WP_014172203.1 and WP_059306428.1 and WP_079231470.1) or (WP_014171513.1 and WP_014172203.1 and WP_059306428.1 and WP_079231470.1)

144. Ribonucleoside triphosphate reductase  GTP (RNTR2), EC 1.17.4.2
   GTP + Reduced thioredoxin → DGTP + H2O + Oxidized thioredoxin  (cytosol)
   Genes: WP_014171316.1

145. Ribonucleoside-triphosphate reductase (GTP) (flavodoxin) (RNTR2c)
   Flavodoxin (reduced) - obsolete + GTP → DGTP + Flavodoxin (oxidized) - obsolete + H2O  (cytosol)
   Genes: WP_079231470.1 or (WP_008501067.1 and WP_079231470.1) or (WP_014171513.1 and WP_079231470.1) or (WP_008501067.1 and WP_014172203.1 and WP_059306428.1 and WP_079231470.1) or (WP_014171513.1 and WP_014172203.1 and WP_059306428.1 and WP_079231470.1)